# Metabolic pathways - Trichoplax adhaerens (placozoan) (part 3 of 10)
KEGG pathway tad01100
Organism: Trichoplax adhaerens (placozoan) (Eukaryotes > Animals > other Eumetazoa > Placozoans)
Derived from the reference map by orthology, which does not show that the pathway is active here.

## N-glycan precursor trimming (module M00073, complete in this genome)
5. (GlcNAc)2 (Man)8 (Asn)1 <=> (GlcNAc)2 (Man)5 (Asn)1. G10694 + 3 H2O <=> G00012 + 3 D-Mannose (R12479, EC 3.2.1.113). Catalysed by mannosyl-oligosaccharide alpha-1,2-mannosidase: TRIADDRAFT_25192, TRIADDRAFT_25880.

## Molybdenum cofactor biosynthesis, GTP => molybdenum cofactor (module M00880, complete in this genome)
1. GTP <=> (8S)-3',8-Cyclo-7,8-dihydroguanosine 5'-triphosphate. GTP + S-Adenosyl-L-methionine + Reduced acceptor <=> (8S)-3',8-Cyclo-7,8-dihydroguanosine 5'-triphosphate + 5'-Deoxyadenosine + L-Methionine + Acceptor (R09394, EC 4.1.99.22). Catalysed by GTP 3',8-cyclase / cyclic pyranopterin monophosphate synthase: TRIADDRAFT_61388.
2. (8S)-3',8-Cyclo-7,8-dihydroguanosine 5'-triphosphate <=> Precursor Z. (8S)-3',8-Cyclo-7,8-dihydroguanosine 5'-triphosphate + H2O <=> Precursor Z + Diphosphate (R11372, EC 4.6.1.17). Catalysed by GTP 3',8-cyclase / cyclic pyranopterin monophosphate synthase: TRIADDRAFT_61388.
3. Precursor Z <=> Molybdopterin. Precursor Z + 2 Thiocarboxy-[sulfur-carrier protein] <=> Molybdopterin + 2 Sulfur-carrier protein (R09395, EC 2.8.1.12). Catalysed by molybdopterin synthase catalytic subunit: TRIADDRAFT_23075.
4. Molybdopterin <=> Adenylated molybdopterin. ATP + Molybdopterin <=> Diphosphate + Adenylated molybdopterin (R09726, EC 2.7.7.75). Catalysed by gephyrin: TRIADDRAFT_61235.
5. Adenylated molybdopterin <=> Molybdoenzyme molybdenum cofactor. Adenylated molybdopterin + Molybdate <=> Molybdoenzyme molybdenum cofactor + AMP + H2O (R09735, EC 2.10.1.1). Catalysed by gephyrin: TRIADDRAFT_61235.

## Guanine ribonucleotide degradation, GMP => Urate (module M00959, complete in this genome)
1. GMP <=> Guanosine. GMP + H2O <=> Guanosine + Orthophosphate (R01227, EC 3.1.3.5). Catalysed by 5'-nucleotidase: TRIADDRAFT_33290, TRIADDRAFT_64353; 5'-nucleotidase: TRIADDRAFT_31844, TRIADDRAFT_32243, TRIADDRAFT_57018.
2. Guanosine <=> Guanine. Guanosine + Orthophosphate <=> Guanine + alpha-D-Ribose 1-phosphate (R02147, EC 2.4.2.1). Catalysed by purine-nucleoside phosphorylase: TRIADDRAFT_51162, TRIADDRAFT_55524, TRIADDRAFT_55525.
3. Guanine <=> Xanthine. Guanine + H2O <=> Xanthine + Ammonia (R01676, EC 3.5.4.3). Catalysed by guanine deaminase: TRIADDRAFT_53262.
4. Xanthine <=> Urate. Reaction R02103 (TRIADDRAFT_26553, TRIADDRAFT_26606, TRIADDRAFT_27111, TRIADDRAFT_57138), as in step 7 of module M00958. Alternatively: Reaction R02107 (TRIADDRAFT_26553, TRIADDRAFT_26606, TRIADDRAFT_27111, TRIADDRAFT_57138), as in step 7 of module M00958.

## Adenine ribonucleotide biosynthesis, IMP => ADP,ATP (module M00049, complete in this genome)
1. IMP <=> N6-(1,2-Dicarboxyethyl)-AMP. GTP + IMP + L-Aspartate <=> GDP + Orthophosphate + N6-(1,2-Dicarboxyethyl)-AMP (R01135, EC 6.3.4.4). Catalysed by adenylosuccinate synthase: TRIADDRAFT_26635.
2. N6-(1,2-Dicarboxyethyl)-AMP <=> AMP. N6-(1,2-Dicarboxyethyl)-AMP <=> Fumarate + AMP (R01083, EC 4.3.2.2). Catalysed by adenylosuccinate lyase: TRIADDRAFT_20946.
3. AMP <=> ADP. ATP + AMP <=> 2 ADP (R00127, EC 2.7.4.3). Catalysed by adenylate kinase: TRIADDRAFT_18926, TRIADDRAFT_35113, TRIADDRAFT_50996, TRIADDRAFT_52831, TRIADDRAFT_53152; adenylate kinase: TRIADDRAFT_22704; adenylate/nucleoside-diphosphate kinase: TRIADDRAFT_30390.
4. ADP <=> ATP. ATP + NDP <=> ADP + Nucleoside triphosphate (R00331, EC 2.7.4.6). Catalysed by nucleoside-diphosphate kinase: TRIADDRAFT_49508, TRIADDRAFT_51403, TRIADDRAFT_58087; adenylate/nucleoside-diphosphate kinase: TRIADDRAFT_30390.

## Inositol phosphate metabolism, PI=> PIP2 => Ins(1,4,5)P3 => Ins(1,3,4,5)P4 (module M00130, complete in this genome)
1. 1-Phosphatidyl-D-myo-inositol <=> 1-Phosphatidyl-1D-myo-inositol 4-phosphate. ATP + 1-Phosphatidyl-D-myo-inositol <=> ADP + 1-Phosphatidyl-1D-myo-inositol 4-phosphate (R03361, EC 2.7.1.67). Catalysed by phosphatidylinositol 4-kinase A: TRIADDRAFT_55997; phosphatidylinositol 4-kinase type 2: TRIADDRAFT_50611; phosphatidylinositol 4-kinase B: TRIADDRAFT_21411.
2. 1-Phosphatidyl-1D-myo-inositol 4-phosphate <=> 1-Phosphatidyl-D-myo-inositol 4,5-bisphosphate. ATP + 1-Phosphatidyl-1D-myo-inositol 4-phosphate <=> ADP + 1-Phosphatidyl-D-myo-inositol 4,5-bisphosphate (R03469, EC 2.7.1.68). Catalysed by 1-phosphatidylinositol-4-phosphate 5-kinase: TRIADDRAFT_19797.
3. 1-Phosphatidyl-D-myo-inositol 4,5-bisphosphate <=> D-myo-Inositol 1,4,5-trisphosphate. 1-Phosphatidyl-D-myo-inositol 4,5-bisphosphate + H2O <=> D-myo-Inositol 1,4,5-trisphosphate + 1,2-Diacyl-sn-glycerol (R03435, EC 3.1.4.11). Catalysed by phosphatidylinositol phospholipase C, delta: TRIADDRAFT_29799; phosphatidylinositol phospholipase C, beta: TRIADDRAFT_61893, TRIADDRAFT_61894.
4. D-myo-Inositol 1,4,5-trisphosphate <=> 1D-myo-Inositol 1,3,4,5-tetrakisphosphate. ATP + D-myo-Inositol 1,4,5-trisphosphate <=> ADP + 1D-myo-Inositol 1,3,4,5-tetrakisphosphate (R03433, EC 2.7.1.127). Catalysed by 1D-myo-inositol-triphosphate 3-kinase: TRIADDRAFT_27232.

## Glycine cleavage system (module M00621, complete in this genome)
1. Glycine + Lipoylprotein <=> [Protein]-S8-aminomethyldihydrolipoyllysine + CO2 (R03425, EC 1.4.4.2). Catalysed by glycine cleavage system P protein (glycine dehydrogenase): TRIADDRAFT_27926.
2. [Protein]-S8-aminomethyldihydrolipoyllysine + Tetrahydrofolate <=> Dihydrolipoylprotein + 5,10-Methylenetetrahydrofolate + Ammonia (R04125, EC 2.1.2.10). Catalysed by glycine cleavage system T protein (aminomethyltransferase): TRIADDRAFT_18436.
3. Dihydrolipoylprotein <=> Lipoylprotein. Dihydrolipoylprotein + NAD+ <=> Lipoylprotein + NADH + H+ (R03815, EC 1.8.1.4). Catalysed by dihydrolipoyl dehydrogenase: TRIADDRAFT_63944.
4. From the substrate of step 2: Glycine + Tetrahydrofolate <=> Ammonia + 5,10-Methylenetetrahydrofolate. Glycine + Tetrahydrofolate + NAD+ <=> 5,10-Methylenetetrahydrofolate + Ammonia + CO2 + NADH + H+ (R01221, EC 1.4.1.27). Catalysed by glycine cleavage system P protein (glycine dehydrogenase): TRIADDRAFT_27926; dihydrolipoyl dehydrogenase: TRIADDRAFT_63944; glycine cleavage system T protein (aminomethyltransferase): TRIADDRAFT_18436; glycine cleavage system H protein: TRIADDRAFT_37084.

## Galactose degradation, Leloir pathway, galactose => alpha-D-glucose-1P (module M00632, complete in this genome)
1. D-Galactose <=> alpha-D-Galactose (R10619, EC 5.1.3.3). Catalysed by aldose 1-epimerase: TRIADDRAFT_28936.
2. alpha-D-Galactose <=> alpha-D-Galactose 1-phosphate. ATP + alpha-D-Galactose <=> ADP + alpha-D-Galactose 1-phosphate (R01092, EC 2.7.1.6). Catalysed by galactokinase: TRIADDRAFT_53667.
3. alpha-D-Galactose 1-phosphate + UDP-glucose <=> UDP-alpha-D-galactose + D-Glucose 1-phosphate. UDP-glucose + alpha-D-Galactose 1-phosphate <=> D-Glucose 1-phosphate + UDP-alpha-D-galactose (R00955, EC 2.7.7.12). Catalysed by UDPglucose--hexose-1-phosphate uridylyltransferase: TRIADDRAFT_30823.
4. UDP-alpha-D-galactose <=> UDP-glucose. UDP-glucose <=> UDP-alpha-D-galactose (R00291, EC 5.1.3.2). Catalysed by UDP-glucose 4-epimerase: TRIADDRAFT_50469, TRIADDRAFT_57929.

## Fatty acid biosynthesis, initiation (module M00082, complete in this genome)
1. Acetyl-CoA <=> Malonyl-CoA. ATP + Acetyl-CoA + HCO3- <=> ADP + Orthophosphate + Malonyl-CoA (R00742, EC 6.4.1.2). Catalysed by acetyl-CoA carboxylase / biotin carboxylase 1: TRIADDRAFT_22916.
2. Malonyl-CoA <=> Malonyl-[acyl-carrier protein]. Malonyl-CoA + Acyl-carrier protein <=> CoA + Malonyl-[acyl-carrier protein] (R01626, EC 2.3.1.39, 2.3.1.85). Catalysed by [acyl-carrier-protein] S-malonyltransferase: TRIADDRAFT_3541; fatty acid synthase, animal type: TRIADDRAFT_31339, TRIADDRAFT_34034, TRIADDRAFT_34041.
3. From the substrate of step 1: Acetyl-CoA <=> Acetyl-[acyl-carrier protein]. Acetyl-CoA + Acyl-carrier protein <=> CoA + Acetyl-[acyl-carrier protein] (R01624, EC 2.3.1.85). Catalysed by fatty acid synthase, animal type: TRIADDRAFT_31339, TRIADDRAFT_34034, TRIADDRAFT_34041.
4. Acetyl-[acyl-carrier protein] + Malonyl-[acyl-carrier protein] <=> Acetoacetyl-[acp]. Reaction R04355 (TRIADDRAFT_31339, TRIADDRAFT_34034, TRIADDRAFT_34041, TRIADDRAFT_21737), as in step 1 of module M00083.

## Triacylglycerol biosynthesis (module M00089, complete in this genome)
1. sn-Glycerol 3-phosphate <=> 1-Acyl-sn-glycerol 3-phosphate. sn-Glycerol 3-phosphate + Acyl-CoA <=> 1-Acyl-sn-glycerol 3-phosphate + CoA (R00851, EC 2.3.1.15). Catalysed by glycerol-3-phosphate O-acyltransferase 3/4: TRIADDRAFT_31283, TRIADDRAFT_50933.
2. 1-Acyl-sn-glycerol 3-phosphate <=> Phosphatidate. Phosphatidate + CoA <=> 1-Acyl-sn-glycerol 3-phosphate + Acyl-CoA (R02241, EC 2.3.1.51). Catalysed by lysophosphatidate acyltransferase: TRIADDRAFT_53227, TRIADDRAFT_53228; lysocardiolipin and lysophospholipid acyltransferase: TRIADDRAFT_52645; lysophosphatidic acid acyltransferase / lysophosphatidylinositol acyltransferase: TRIADDRAFT_56473; lysophosphatidiate acyltransferase: TRIADDRAFT_57942.
3. Phosphatidate <=> 1,2-Diacyl-sn-glycerol. Phosphatidate + H2O <=> 1,2-Diacyl-sn-glycerol + Orthophosphate (R02239, EC 3.1.3.4). Catalysed by phospholipid phosphatase: TRIADDRAFT_64077; phosphatidate phosphatase LPIN: TRIADDRAFT_64321.
4. 1,2-Diacyl-sn-glycerol <=> Triacylglycerol. Triacylglycerol + CoA <=> 1,2-Diacyl-sn-glycerol + Acyl-CoA (R02251, EC 2.3.1.20). Catalysed by diacylglycerol O-acyltransferase 1: TRIADDRAFT_35841.

## UDP-GlcNAc biosynthesis, eukaryotes, Fru-6P => UDP-GlcNAc (module M00892, complete in this genome)
1. D-Fructose 6-phosphate <=> D-Glucosamine 6-phosphate. L-Glutamine + D-Fructose 6-phosphate <=> L-Glutamate + D-Glucosamine 6-phosphate (R00768, EC 2.6.1.16). Catalysed by glutamine---fructose-6-phosphate transaminase (isomerizing): TRIADDRAFT_49689.
2. D-Glucosamine 6-phosphate <=> N-Acetyl-D-glucosamine 6-phosphate. Acetyl-CoA + D-Glucosamine 6-phosphate <=> CoA + N-Acetyl-D-glucosamine 6-phosphate (R02058, EC 2.3.1.4). Catalysed by glucosamine-phosphate N-acetyltransferase: TRIADDRAFT_33438.
3. N-Acetyl-D-glucosamine 6-phosphate <=> N-Acetyl-alpha-D-glucosamine 1-phosphate (R08193, EC 5.4.2.3). Catalysed by phosphoacetylglucosamine mutase: TRIADDRAFT_28324.
4. N-Acetyl-alpha-D-glucosamine 1-phosphate <=> UDP-N-acetyl-alpha-D-glucosamine. UTP + N-Acetyl-alpha-D-glucosamine 1-phosphate <=> Diphosphate + UDP-N-acetyl-alpha-D-glucosamine (R00416, EC 2.7.7.23). Catalysed by UDP-N-acetylglucosamine/UDP-N-acetylgalactosamine diphosphorylase: TRIADDRAFT_20208.

## Proline metabolism (module M00972, complete in this genome)
1. L-Ornithine <=> L-Glutamate 5-semialdehyde. L-Ornithine + 2-Oxoglutarate <=> L-Glutamate 5-semialdehyde + L-Glutamate (R00667, EC 2.6.1.13). Catalysed by ornithine--oxo-acid transaminase: TRIADDRAFT_28327.
2. L-Glutamate 5-semialdehyde <=> (S)-1-Pyrroline-5-carboxylate. L-Glutamate 5-semialdehyde <=> (S)-1-Pyrroline-5-carboxylate + H2O (R03314). Non-enzymatic.
3. (S)-1-Pyrroline-5-carboxylate <=> L-Proline. L-Proline + NAD+ <=> (S)-1-Pyrroline-5-carboxylate + NADH + H+ (R01248, EC 1.5.1.2). Catalysed by pyrroline-5-carboxylate reductase: TRIADDRAFT_27568. Alternatively: L-Proline + NADP+ <=> (S)-1-Pyrroline-5-carboxylate + NADPH + H+ (R01251, EC 1.5.1.2). Catalysed by pyrroline-5-carboxylate reductase: TRIADDRAFT_27568.
4. L-Proline <=> (S)-1-Pyrroline-5-carboxylate. L-Proline + Quinone <=> (S)-1-Pyrroline-5-carboxylate + Hydroquinone (R01253, EC 1.5.5.2). Catalysed by proline dehydrogenase: TRIADDRAFT_1010.

## Serine biosynthesis, glycerate-3P => serine (module M00020, complete in this genome)
1. 3-Phospho-D-glycerate <=> 3-Phosphonooxypyruvate. 3-Phospho-D-glycerate + NAD+ <=> 3-Phosphonooxypyruvate + NADH + H+ (R01513, EC 1.1.1.95). Catalysed by D-3-phosphoglycerate dehydrogenase / 2-oxoglutarate reductase: TRIADDRAFT_37449.
2. 3-Phosphonooxypyruvate <=> O-Phospho-L-serine. O-Phospho-L-serine + 2-Oxoglutarate <=> 3-Phosphonooxypyruvate + L-Glutamate (R04173, EC 2.6.1.52). Catalysed by phosphoserine aminotransferase: TRIADDRAFT_38236.
3. O-Phospho-L-serine <=> L-Serine. O-Phospho-L-serine + H2O <=> L-Serine + Orthophosphate (R00582, EC 3.1.3.3). Catalysed by phosphoserine phosphatase: TRIADDRAFT_49601.

## C10-C20 isoprenoid biosynthesis, non-plant eukaryotes (module M00367, complete in this genome)
1. Dimethylallyl diphosphate + Isopentenyl diphosphate <=> Geranyl diphosphate. Dimethylallyl diphosphate + Isopentenyl diphosphate <=> Diphosphate + Geranyl diphosphate (R01658, EC 2.5.1.1). Catalysed by farnesyl diphosphate synthase: TRIADDRAFT_31406; geranylgeranyl diphosphate synthase, type III: TRIADDRAFT_24460.
2. Geranyl diphosphate + Isopentenyl diphosphate <=> trans,trans-Farnesyl diphosphate. Geranyl diphosphate + Isopentenyl diphosphate <=> Diphosphate + trans,trans-Farnesyl diphosphate (R02003, EC 2.5.1.10). Catalysed by farnesyl diphosphate synthase: TRIADDRAFT_31406; geranylgeranyl diphosphate synthase, type III: TRIADDRAFT_24460.
3. trans,trans-Farnesyl diphosphate + Isopentenyl diphosphate <=> Geranylgeranyl diphosphate. trans,trans-Farnesyl diphosphate + Isopentenyl diphosphate <=> Diphosphate + Geranylgeranyl diphosphate (R02061, EC 2.5.1.29). Catalysed by geranylgeranyl diphosphate synthase, type III: TRIADDRAFT_24460.

## Methionine degradation (module M00035, complete in this genome)
1. L-Methionine <=> S-Adenosyl-L-methionine. Orthophosphate + Diphosphate + S-Adenosyl-L-methionine <=> ATP + L-Methionine + H2O (R00177, EC 2.5.1.6). Catalysed by S-adenosylmethionine synthetase: TRIADDRAFT_25365, TRIADDRAFT_25402, TRIADDRAFT_64181.
2. S-Adenosyl-L-methionine <=> S-Adenosyl-L-homocysteine. Reaction R04858. No gene is listed for this step.
3. S-Adenosyl-L-homocysteine <=> L-Homocysteine. S-Adenosyl-L-homocysteine + H2O <=> Adenosine + L-Homocysteine (R00192, EC 3.13.2.1). Catalysed by adenosylhomocysteinase: TRIADDRAFT_24527, TRIADDRAFT_63278.
4. L-Serine + L-Homocysteine <=> L-Cystathionine. L-Serine + L-Homocysteine <=> L-Cystathionine + H2O (R01290, EC 4.2.1.22). Catalysed by cystathionine beta-synthase: TRIADDRAFT_27648, TRIADDRAFT_30632, TRIADDRAFT_53449.

## Acylglycerol degradation (module M00098, complete in this genome)
1. Triacylglycerol <=> 1,2-Diacyl-sn-glycerol. Triacylglycerol + H2O <=> 1,2-Diacyl-sn-glycerol + Fatty acid (R02250, EC 3.1.1.3). Catalysed by pancreatic triacylglycerol lipase: TRIADDRAFT_57866, TRIADDRAFT_64060, TRIADDRAFT_64061; pancreatic lipase-related protein 1: TRIADDRAFT_57869; gastric triacylglycerol lipase: TRIADDRAFT_22609.
2. 1,2-Diacyl-sn-glycerol <=> 1-Acylglycerol. 1,2-Diacyl-sn-glycerol + H2O <=> 1-Acylglycerol + Fatty acid (R02687, EC 3.1.1.3). Catalysed by pancreatic triacylglycerol lipase: TRIADDRAFT_57866, TRIADDRAFT_64060, TRIADDRAFT_64061; pancreatic lipase-related protein 1: TRIADDRAFT_57869; gastric triacylglycerol lipase: TRIADDRAFT_22609.
3. 1-Acylglycerol <=> Glycerol. 1-Acylglycerol + H2O <=> Glycerol + Fatty acid (R01351, EC 3.1.1.23). Catalysed by acylglycerol lipase: TRIADDRAFT_52533; abhydrolase domain-containing protein 16A: TRIADDRAFT_53422.

## UDP-Glc biosynthesis, Glc => UDP-Glc (module M00549, complete in this genome)
1. alpha-D-Glucose <=> alpha-D-Glucose 6-phosphate. Reaction R01786 (TRIADDRAFT_50939), as in step 1 of module M00001.
2. alpha-D-Glucose 6-phosphate <=> D-Glucose 1-phosphate. D-Glucose 1-phosphate <=> alpha-D-Glucose 6-phosphate (R00959, EC 5.4.2.2). Catalysed by phosphoglucomutase: TRIADDRAFT_29275; phosphoglucomutase / phosphopentomutase: TRIADDRAFT_26086.
3. D-Glucose 1-phosphate <=> UDP-glucose. UTP + D-Glucose 1-phosphate <=> Diphosphate + UDP-glucose (R00289, EC 2.7.7.9). Catalysed by UTP--glucose-1-phosphate uridylyltransferase: TRIADDRAFT_32175.

## Phosphatidylcholine (PC) biosynthesis, choline => PC (module M00090, complete in this genome)
1. Choline <=> Choline phosphate. ATP + Choline <=> ADP + Choline phosphate (R01021, EC 2.7.1.32). Catalysed by choline/ethanolamine kinase: TRIADDRAFT_51956.
2. Choline phosphate <=> CDP-choline. CTP + Choline phosphate <=> Diphosphate + CDP-choline (R01890, EC 2.7.7.15). Catalysed by choline-phosphate cytidylyltransferase: TRIADDRAFT_19304, TRIADDRAFT_19832.
3. CDP-choline <=> Phosphatidylcholine. CDP-choline + 1,2-Diacyl-sn-glycerol <=> CMP + Phosphatidylcholine (R01321, EC 2.7.8.2). Catalysed by choline/ethanolamine phosphotransferase: TRIADDRAFT_19734.

## Phosphatidylcholine (PC) biosynthesis, PE => PC (module M00091, complete in this genome)
1. Phosphatidylethanolamine <=> Phosphatidyl-N-methylethanolamine. S-Adenosyl-L-methionine + Phosphatidylethanolamine <=> S-Adenosyl-L-homocysteine + Phosphatidyl-N-methylethanolamine (R02056, EC 2.1.1.17). Catalysed by phosphatidylethanolamine/phosphatidyl-N-methylethanolamine N-methyltransferase: TRIADDRAFT_19455.
2. Phosphatidyl-N-methylethanolamine <=> Phosphatidyl-N-dimethylethanolamine. S-Adenosyl-L-methionine + Phosphatidyl-N-methylethanolamine <=> S-Adenosyl-L-homocysteine + Phosphatidyl-N-dimethylethanolamine (R03424, EC 2.1.1.71). Catalysed by phosphatidylethanolamine/phosphatidyl-N-methylethanolamine N-methyltransferase: TRIADDRAFT_19455.
3. Phosphatidyl-N-dimethylethanolamine <=> Phosphatidylcholine. S-Adenosyl-L-methionine + Phosphatidyl-N-dimethylethanolamine <=> S-Adenosyl-L-homocysteine + Phosphatidylcholine (R01320, EC 2.1.1.71). Catalysed by phosphatidylethanolamine/phosphatidyl-N-methylethanolamine N-methyltransferase: TRIADDRAFT_19455.

## Phosphatidylethanolamine (PE) biosynthesis, ethanolamine => PE (module M00092, complete in this genome)
1. Ethanolamine <=> Ethanolamine phosphate. ATP + Ethanolamine <=> ADP + Ethanolamine phosphate (R01468, EC 2.7.1.82). Catalysed by ethanolamine kinase: TRIADDRAFT_51652; choline/ethanolamine kinase: TRIADDRAFT_51956.
2. Ethanolamine phosphate <=> CDP-ethanolamine. CTP + Ethanolamine phosphate <=> Diphosphate + CDP-ethanolamine (R02038, EC 2.7.7.14). Catalysed by ethanolamine-phosphate cytidylyltransferase: TRIADDRAFT_53627.
3. CDP-ethanolamine <=> Phosphatidylethanolamine. CDP-ethanolamine + 1,2-Diacyl-sn-glycerol <=> CMP + Phosphatidylethanolamine (R02057, EC 2.7.8.1). Catalysed by choline/ethanolamine phosphotransferase: TRIADDRAFT_19734.

## Glycogen biosynthesis, glucose-1P => glycogen/starch (module M00854, complete in this genome)
1. D-Glucose 1-phosphate <=> UDP-glucose. Reaction R00289 (TRIADDRAFT_32175), as in step 3 of module M00549.
2. UDP-glucose <=> Amylose. UDP-glucose + Amylose <=> UDP + Amylose (R00292, EC 2.4.1.11). Catalysed by glycogen synthase: TRIADDRAFT_20144; glycogenin: TRIADDRAFT_30669, TRIADDRAFT_53929.
3. From the substrate of step 1: D-Glucose 1-phosphate <=> ADP-glucose. Reaction R00948. No gene is listed for this step.
4. ADP-glucose <=> Amylose. Reaction R02421. No gene is listed for this step.
5. Amylose <=> Starch (R02110, EC 2.4.1.18). Catalysed by 1,4-alpha-glucan branching enzyme: TRIADDRAFT_49690.

## Lipoic acid biosynthesis, animals and bacteria, octanoyl-ACP => dihydrolipoyl-H => dihydrolipoyl-E2 (module M00883, complete in this genome)
1. Octanoyl-[acp] <=> [Glycine cleavage system H]-N6-octanoyl-L-lysine. Octanoyl-[acp] + Glycine cleavage system H <=> [Glycine cleavage system H]-N6-octanoyl-L-lysine + Acyl-carrier protein (R12428, EC 2.3.1.181). Catalysed by lipoyl(octanoyl) transferase 2: TRIADDRAFT_19748.
2. [Glycine cleavage system H]-N6-octanoyl-L-lysine <=> Dihydrolipoylprotein. [Glycine cleavage system H]-N6-octanoyl-L-lysine + [Fe-S] cluster scaffold protein carrying a [4Fe-4S]2+ cluster + 2 S-Adenosyl-L-methionine + 2 Reduced [2Fe-2S] ferredoxin + 8 H+ <=> Dihydrolipoylprotein + [Fe-S] cluster scaffold protein + 2 Hydrogen sulfide + 4 Fe2+ + 2 L-Methionine + 2 5'-Deoxyadenosine + 2 Oxidized [2Fe-2S] ferredoxin (R12424, EC 2.8.1.8). Catalysed by lipoyl synthase: TRIADDRAFT_38449, TRIADDRAFT_61556.
3. Dihydrolipoylprotein <=> Enzyme N6-(dihydrolipoyl)lysine. Dihydrolipoylprotein + Lipoyl-carrier protein E2 <=> Glycine cleavage system H + Enzyme N6-(dihydrolipoyl)lysine (R12432, EC 2.3.1.204). Catalysed by lipoyltransferase 1: TRIADDRAFT_51631.

## Betaine metabolism, animals, betaine => glycine (module M00974, complete in this genome)
1. Betaine <=> N,N-Dimethylglycine. Betaine + L-Homocysteine <=> N,N-Dimethylglycine + L-Methionine (R02821, EC 2.1.1.5). Catalysed by betaine-homocysteine S-methyltransferase: TRIADDRAFT_63716, TRIADDRAFT_63717.
2. N,N-Dimethylglycine <=> Sarcosine. N,N-Dimethylglycine + Tetrahydrofolate + Electron-transferring flavoprotein <=> Sarcosine + 5,10-Methylenetetrahydrofolate + Reduced electron-transferring flavoprotein (R01565, EC 1.5.8.4). Catalysed by dimethylglycine dehydrogenase: TRIADDRAFT_54121.
3. Sarcosine <=> Glycine. Sarcosine + Tetrahydrofolate + Electron-transferring flavoprotein <=> Glycine + 5,10-Methylenetetrahydrofolate + Reduced electron-transferring flavoprotein (R00611, EC 1.5.8.3). Catalysed by sarcosine dehydrogenase: TRIADDRAFT_53512.

## GDP-Man biosynthesis, Man => GDP-Man (module M01015, complete in this genome)
1. D-Mannose <=> D-Mannose 6-phosphate. ATP + D-Mannose <=> ADP + D-Mannose 6-phosphate (R01326, EC 2.7.1.1). Catalysed by hexokinase: TRIADDRAFT_50939.
2. D-Mannose 6-phosphate <=> D-Mannose 1-phosphate (R01818, EC 5.4.2.8). Catalysed by phosphomannomutase: TRIADDRAFT_52968.
3. D-Mannose 1-phosphate <=> GDP-mannose. GTP + D-Mannose 1-phosphate <=> Diphosphate + GDP-mannose (R00885, EC 2.7.7.13). Catalysed by mannose-1-phosphate guanylyltransferase: TRIADDRAFT_22620, TRIADDRAFT_33563.

## Polyamine biosynthesis, arginine => ornithine => putrescine (module M00134, complete in this genome)
1. L-Arginine <=> L-Ornithine. L-Arginine + H2O <=> L-Ornithine + Urea (R00551, EC 3.5.3.1). Catalysed by arginase: TRIADDRAFT_52723.
2. L-Ornithine <=> Putrescine. L-Ornithine <=> Putrescine + CO2 (R00670, EC 4.1.1.17). Catalysed by ornithine decarboxylase: TRIADDRAFT_19621, TRIADDRAFT_27475, TRIADDRAFT_31473, TRIADDRAFT_31500, TRIADDRAFT_52094, TRIADDRAFT_53993, TRIADDRAFT_60902, TRIADDRAFT_60904, TRIADDRAFT_60920, TRIADDRAFT_60921, TRIADDRAFT_62377.

## Glutathione biosynthesis, glutamate => glutathione (module M00118, complete in this genome)
1. L-Glutamate <=> gamma-L-Glutamyl-L-cysteine. ATP + L-Glutamate + L-Cysteine <=> ADP + Orthophosphate + gamma-L-Glutamyl-L-cysteine (R00894, EC 6.3.2.2). Catalysed by glutamate---cysteine ligase catalytic subunit: TRIADDRAFT_27750, TRIADDRAFT_27782; glutamate---cysteine ligase regulatory subunit: TRIADDRAFT_63651.
2. gamma-L-Glutamyl-L-cysteine <=> Glutathione. ATP + gamma-L-Glutamyl-L-cysteine + Glycine <=> ADP + Orthophosphate + Glutathione (R00497, EC 6.3.2.3). Catalysed by glutathione synthase: TRIADDRAFT_52594.

## Sphingosine degradation (module M00100, complete in this genome)
1. Sphingosine <=> Sphingosine 1-phosphate. Sphingosine + ATP <=> Sphingosine 1-phosphate + ADP (R01926, EC 2.7.1.91). Catalysed by sphingosine kinase: TRIADDRAFT_20947, TRIADDRAFT_51430.
2. Sphingosine 1-phosphate <=> Ethanolamine phosphate. Sphingosine 1-phosphate <=> Ethanolamine phosphate + Hexadecenal (R06516, EC 4.1.2.27). Catalysed by sphinganine-1-phosphate aldolase: TRIADDRAFT_28705.

## GDP-L-Fuc biosynthesis, GDP-Man => GDP-L-Fuc (module M01016, complete in this genome)
1. GDP-mannose <=> GDP-4-dehydro-6-deoxy-D-mannose. GDP-mannose <=> GDP-4-dehydro-6-deoxy-D-mannose + H2O (R00888, EC 4.2.1.47). Catalysed by GDPmannose 4,6-dehydratase: TRIADDRAFT_50808, TRIADDRAFT_55349.
2. GDP-4-dehydro-6-deoxy-D-mannose <=> GDP-L-fucose. GDP-L-fucose + NADP+ <=> GDP-4-dehydro-6-deoxy-D-mannose + NADPH + H+ (R05692, EC 1.1.1.271). Catalysed by GDP-L-fucose synthase: TRIADDRAFT_14880.

## GDP-L-Fuc biosynthesis, L-Fuc => GDP-L-Fuc (module M01001, complete in this genome)
1. L-Fucose <=> L-Fucose 1-phosphate. ATP + L-Fucose <=> ADP + L-Fucose 1-phosphate (R03161, EC 2.7.1.52). Catalysed by fucokinase: TRIADDRAFT_55543, TRIADDRAFT_55544.
2. L-Fucose 1-phosphate <=> GDP-L-fucose. GTP + L-Fucose 1-phosphate <=> Diphosphate + GDP-L-fucose (R01951, EC 2.7.7.30). Catalysed by fucose-1-phosphate guanylyltransferase: TRIADDRAFT_24800.

## Cholesterol biosynthesis, FPP => cholesterol (module M00101, partly present)
1. trans,trans-Farnesyl diphosphate <=> Presqualene diphosphate. 2 trans,trans-Farnesyl diphosphate <=> Diphosphate + Presqualene diphosphate (R00702, EC 2.5.1.21). Catalysed by farnesyl-diphosphate farnesyltransferase: TRIADDRAFT_27912.
2. Presqualene diphosphate <=> Squalene. Presqualene diphosphate + NADPH + H+ <=> Diphosphate + Squalene + NADP+ (R02872, EC 2.5.1.21). Catalysed by farnesyl-diphosphate farnesyltransferase: TRIADDRAFT_27912.
3. Squalene <=> (S)-2,3-Epoxysqualene. Squalene + Oxygen + [Reduced NADPH---hemoprotein reductase] <=> (S)-2,3-Epoxysqualene + [Oxidized NADPH---hemoprotein reductase] + H2O (R02874, EC 1.14.14.17). Catalysed by squalene monooxygenase: TRIADDRAFT_63342.
4. (S)-2,3-Epoxysqualene <=> Lanosterol. Reaction R03199. No gene is listed for this step.
5. Lanosterol <=> 4,4-Dimethyl-5alpha-cholesta-8,14,24-trien-3beta-ol. Lanosterol + 3 [Reduced NADPH---hemoprotein reductase] + 3 Oxygen <=> 4,4-Dimethyl-5alpha-cholesta-8,14,24-trien-3beta-ol + Formate + 3 [Oxidized NADPH---hemoprotein reductase] + 4 H2O (R05640, EC 1.14.14.154). Catalysed by sterol 14alpha-demethylase: TRIADDRAFT_22633, TRIADDRAFT_22681.
6. 4,4-Dimethyl-5alpha-cholesta-8,14,24-trien-3beta-ol <=> 14-Demethyllanosterol. 14-Demethyllanosterol + NADP+ <=> 4,4-Dimethyl-5alpha-cholesta-8,14,24-trien-3beta-ol + NADPH + H+ (R05639, EC 1.3.1.70). Catalysed by Delta14-sterol reductase (lamin-B receptor): TRIADDRAFT_32223, TRIADDRAFT_32264.
7. 14-Demethyllanosterol <=> 4alpha-Methylzymosterol-4-carboxylate. 14-Demethyllanosterol + 6 Ferrocytochrome b5 + 3 Oxygen + 6 H+ <=> 4alpha-Methylzymosterol-4-carboxylate + 6 Ferricytochrome b5 + 4 H2O (R07509, EC 1.14.18.9). Catalysed by methylsterol monooxygenase: TRIADDRAFT_53886.
8. 4alpha-Methylzymosterol-4-carboxylate <=> 3-Keto-4-methylzymosterol. 4alpha-Methylzymosterol-4-carboxylate + NADP+ <=> 3-Keto-4-methylzymosterol + NADPH + H+ + CO2 (R07494, EC 1.1.1.170). Catalysed by sterol-4alpha-carboxylate 3-dehydrogenase (decarboxylating): TRIADDRAFT_56172.
9. 3-Keto-4-methylzymosterol <=> 4alpha-Methylzymosterol. 3-Keto-4-methylzymosterol + NADPH + H+ <=> 4alpha-Methylzymosterol + NADP+ (R07495, EC 1.1.1.270). Catalysed by 17beta-estradiol 17-dehydrogenase / 3beta-hydroxysteroid 3-dehydrogenase: TRIADDRAFT_53215.
10. 4alpha-Methylzymosterol <=> 4alpha-Carboxy-5alpha-cholesta-8,24-dien-3beta-ol. 4alpha-Methylzymosterol + 6 Ferrocytochrome b5 + 3 Oxygen + 6 H+ <=> 4alpha-Carboxy-5alpha-cholesta-8,24-dien-3beta-ol + 6 Ferricytochrome b5 + 4 H2O (R12403, EC 1.14.18.9). Catalysed by methylsterol monooxygenase: TRIADDRAFT_53886.
11. 4alpha-Carboxy-5alpha-cholesta-8,24-dien-3beta-ol <=> Zymosterone. 4alpha-Carboxy-5alpha-cholesta-8,24-dien-3beta-ol + NADP+ <=> Zymosterone + NADPH + H+ + CO2 (R12404, EC 1.1.1.170). Catalysed by sterol-4alpha-carboxylate 3-dehydrogenase (decarboxylating): TRIADDRAFT_56172.
12. Zymosterone <=> Zymosterol. Zymosterone + NADPH + H+ <=> Zymosterol + NADP+ (R12405, EC 1.1.1.270). Catalysed by 17beta-estradiol 17-dehydrogenase / 3beta-hydroxysteroid 3-dehydrogenase: TRIADDRAFT_53215.
13. Zymosterol <=> 5alpha-Cholest-8-en-3beta-ol. Zymosterol + NADPH + H+ <=> 5alpha-Cholest-8-en-3beta-ol + NADP+ (R07498, EC 1.3.1.72). Catalysed by Delta24-sterol reductase: TRIADDRAFT_50623.
14. 5alpha-Cholest-8-en-3beta-ol <=> Lathosterol. Lathosterol <=> 5alpha-Cholest-8-en-3beta-ol (R03353, EC 5.3.3.5). Catalysed by cholestenol Delta-isomerase: TRIADDRAFT_23897.
15. Lathosterol <=> 7-Dehydrocholesterol. Lathosterol + 2 Ferrocytochrome b5 + Oxygen + 2 H+ <=> 7-Dehydrocholesterol + 2 Ferricytochrome b5 + 2 H2O (R07215, EC 1.14.19.20). Catalysed by Delta7-sterol 5-desaturase: TRIADDRAFT_18639.
16. 7-Dehydrocholesterol <=> Cholesterol. Reaction R01451 or R01456. No gene is listed for this step.

## N-glycan precursor biosynthesis (module M00055, partly present)
1. Dolichyl phosphate <=> N-Acetyl-D-glucosaminyldiphosphodolichol. UDP-N-acetyl-alpha-D-glucosamine + Dolichyl phosphate <=> UMP + N-Acetyl-D-glucosaminyldiphosphodolichol (R05969, EC 2.7.8.15). Catalysed by UDP-N-acetylglucosamine--dolichyl-phosphate N-acetylglucosaminephosphotransferase: TRIADDRAFT_18613.
2. N-Acetyl-D-glucosaminyldiphosphodolichol <=> N,N'-Chitobiosyldiphosphodolichol. UDP-N-acetyl-D-glucosamine + N-Acetyl-D-glucosaminyldiphosphodolichol <=> UDP + N,N'-Chitobiosyldiphosphodolichol (R05970, EC 2.4.1.141). Catalysed by beta-1,4-N-acetylglucosaminyltransferase: TRIADDRAFT_18956; beta-1,4-N-acetylglucosaminyltransferase: TRIADDRAFT_22933.
3. N,N'-Chitobiosyldiphosphodolichol <=> (GlcNAc)2 (Man)1 (PP-Dol)1. GDP-D-mannose + N,N'-Chitobiosyldiphosphodolichol <=> GDP + G00003 (R05972, EC 2.4.1.142). Catalysed by beta-1,4-mannosyltransferase: TRIADDRAFT_33634.
4. (GlcNAc)2 (Man)1 (PP-Dol)1 <=> (GlcNAc)2 (Man)2 (PP-Dol)1. Reaction R05973. No gene is listed for this step.
5. (GlcNAc)2 (Man)2 (PP-Dol)1 <=> (GlcNAc)2 (Man)3 (PP-Dol)1. Reaction R06238. No gene is listed for this step.
6. (GlcNAc)2 (Man)3 (PP-Dol)1 <=> (GlcNAc)2 (Man)4 (PP-Dol)1. G00005 + GDP-D-mannose <=> G10526 + GDP (R06127, EC 2.4.1.131). Catalysed by alpha-1,2-mannosyltransferase: TRIADDRAFT_50291.
7. (GlcNAc)2 (Man)4 (PP-Dol)1 <=> (GlcNAc)2 (Man)5 (PP-Dol)1. G10526 + GDP-D-mannose <=> G00006 + GDP (R06128, EC 2.4.1.131). Catalysed by alpha-1,2-mannosyltransferase: TRIADDRAFT_50291.
8. (GlcNAc)2 (Man)5 (PP-Dol)1 <=> (GlcNAc)2 (Man)6 (PP-Dol)1. Reaction R06258. No gene is listed for this step.
9. (GlcNAc)2 (Man)6 (PP-Dol)1 <=> (GlcNAc)2 (Man)7 (PP-Dol)1. Dolichyl phosphate D-mannose + G10595 <=> Dolichyl phosphate + G10596 (R06259, EC 2.4.1.259). Catalysed by alpha-1,2-mannosyltransferase: TRIADDRAFT_29833.
10. (GlcNAc)2 (Man)7 (PP-Dol)1 <=> (GlcNAc)2 (Man)8 (PP-Dol)1. Dolichyl phosphate D-mannose + G10596 <=> Dolichyl phosphate + G10597 (R06260, EC 2.4.1.260). Catalysed by alpha-1,6-mannosyltransferase: TRIADDRAFT_28195.
11. (GlcNAc)2 (Man)8 (PP-Dol)1 <=> (GlcNAc)2 (Man)9 (PP-Dol)1. Dolichyl phosphate D-mannose + G10597 <=> Dolichyl phosphate + G00007 (R06261, EC 2.4.1.261). Catalysed by alpha-1,2-mannosyltransferase: TRIADDRAFT_29833.
